One subsystem of SGB_008 (petemeng/metagenomics-best-practices), a genome-scale metabolic model of an organism or community that the file does not name: 5 reactions and 5 genes.

reaction | equation | compartment | EC | gene rule | PMID
hydrogen-carbonate:L-glutamine amido-ligase (ADP-forming, carbamate-phosphorylating) | H2O + 2 ATP + L-Glutamine + H2CO3 -> Phosphate + 2 H+ + 2 ADP + L-Glutamate + Carbamoylphosphate | cytosol | 6.3.5.5 | SGB_008__k141_1770_5 and SGB_008__k141_1770_6 | -
L-Citrulline:L-aspartate ligase (AMP-forming) | ATP + L-Aspartate + Citrulline -> PPi + 2 H+ + AMP + L-Argininosuccinate | cytosol | 6.3.4.5 | SGB_008__k141_53213_4 | -
2-(Nomega-L-arginino)succinate arginine-lyase (fumarate-forming) | L-Argininosuccinate <-> L-Arginine + Fumarate | cytosol | 4.3.2.1 | SGB_008__k141_15434_1 | -
N-acetyl-L-glutamate-5-semialdehyde:NADP+ 5-oxidoreductase (phosphrylating) | Phosphate + NADP + 2-Acetamido-5-oxopentanoate <-> H+ + NADPH + n-acetylglutamyl-phosphate | cytosol | 1.2.1.38 | SGB_008__k141_38206_5 | -
rxn07456 | 2 ATP + NH3 + H2CO3 -> Phosphate + 2 H+ + 2 ADP + Carbamoylphosphate | cytosol | 6.3.5.5 | SGB_008__k141_1770_5 and SGB_008__k141_1770_6 | -

Genes: SGB_008__k141_1770_5, SGB_008__k141_1770_6, SGB_008__k141_15434_1, SGB_008__k141_53213_4, SGB_008__k141_38206_5

Subsystem: L-arginine biosynthesis I (via L-ornithine)